Lysine biosynthesis in Fructilactobacillus fructivorans
Subsystem of Lactobacillus fructivorans KCTC 3543 (Tjmoutinho/Lactobacillus), a genome-scale metabolic model of Fructilactobacillus fructivorans. It holds 7 reactions and 4 genes.
The model file names no subsystems; reactions are grouped by the subsystem or pathway that their identifiers have in BiGG, VMH, KEGG or MetaCyc, so a group may be only a fragment of its pathway.

1. N6-Acetyl-LL-2,6-diaminoheptanedioate amidohydrolase, EC 3.5.1.47
   H2O + N-acetyl-LL-2,6-diaminopimelate ⇌ Acetate + LL-2,6-Diaminopimelate  (cytosol)
   Genes: 941770_._3_._peg_._1082

2. LL-2,6-Diaminoheptanedioate 2-epimerase, EC 5.1.1.7
   LL-2,6-Diaminopimelate ⇌ meso-2,6-Diaminopimelate  (cytosol)
   Genes: 941770_._3_._peg_._1078

3. meso-2,6-diaminoheptanedioate carboxy-lyase (L-lysine-forming), EC 4.1.1.20
   H+ + meso-2,6-Diaminopimelate ⇌ CO2 + L-Lysine  (cytosol)
   Genes: 941770_._3_._peg_._1080

4. UDP-N-acetylmuramoyl-L-alanyl-D-glutamate:(L)-meso-2,6-diaminoheptanedioate gamma-ligase (ADP-forming), EC 6.3.2.13
   ATP + meso-2,6-Diaminopimelate + UDP-N-acetylmuramoyl-L-alanyl-D-glutamate → ADP + Phosphate + H+ + UDP-N-acetylmuramoyl-L-alanyl-D-gamma-glutamyl-meso-2-6-diaminopimelate  (cytosol)

5. UDP-N-acetylmuramoyl-L-alanyl-D-glutamyl-meso-2,6-diaminoheptanedioate:D-alanyl-D-alanine ligase(ADP-forming), EC 6.3.2.10, 6.3.2.15
   ATP + Ala-Ala + UDP-N-acetylmuramoyl-L-alanyl-D-gamma-glutamyl-meso-2-6-diaminopimelate → ADP + Phosphate + H+ + UDP-N-acetylmuramoyl-L-alanyl-D-glutamyl-6-carboxy-L-lysyl-D-alanyl- D-alanine  (cytosol)

6. rxn03012, EC 3.5.99.-
   L-2-Amino-6-oxopimelate → H2O + H+ + tetrahydrodipicolinate  (cytosol)

7. Acetyl-CoA:L-2,3,4,5-tetrahydrodipicolinate N2-acetyltransferase, EC 2.3.1.89
   H2O + Acetyl-CoA + tetrahydrodipicolinate ⇌ CoA + L-2-Acetamido-6-oxopimelate  (cytosol)
   Genes: 941770_._3_._peg_._1081